GapfilledCSC031 (pnnl-predictive-phenomics/concerto): Murein Biosynthesis
Organism: an organism or community that the file does not name
12 reactions and 5 genes.
The model file names no subsystems; reactions are grouped by the subsystem or pathway that their identifiers have in BiGG, VMH, KEGG or MetaCyc, so a group may be only a fragment of its pathway.

1. Murein D,D-carboxypeptidase (murein5p3p) (periplasm) (MDDCP5pp), EC 3.4.16.4
   H2O + Two linked disacharide pentapeptide and tripeptide murein units (uncrosslinked, middle of chain) → D-Alanine + Two linked disacharide tetrapeptide and tripeptide murein units (uncrosslinked, middle of chain)  (periplasm)
   Genes: LFNDFJ_15030

2. Murein L,D-carboxypeptidase (murein4p3p) (periplasm) (MLDCP2Bpp), EC 3.4.17.13
   H2O + Two linked disacharide tetrapeptide and tripeptide murein units (uncrosslinked, middle of chain) → D-Alanine + Two linked disacharide tripeptide murein units (uncrosslinked, middle of chain)  (periplasm)

3. Murein polymerizing transglycosylase (MPTG)
   2 Undecaprenyl-diphospho-N-acetylmuramoyl-(N-acetylglucosamine)-L-ala-D-glu-meso-2,6-diaminopimeloyl-D-ala-D-ala [cytosol] → 2 H+ [cytosol] + Two linked disacharide pentapeptide murein units (uncrosslinked, middle of chain) [periplasm] + 2 Undecaprenyl diphosphate [cytosol]
   Genes: LFNDFJ_01930 or LFNDFJ_01950 or LFNDFJ_18260

4. Murein crosslinking transpeptidase 1A:(A2pm->D-ala) (periplasm) (MCTP1App)
   Two linked disacharide pentapeptide murein units (uncrosslinked, middle of chain) → D-Alanine + Two disacharide linked murein units, pentapeptide crosslinked tetrapeptide (A2pm->D-ala) (middle of chain)  (periplasm)
   Genes: LFNDFJ_13005

5. Murein D,D-carboxypeptidase (murein5px4p) (periplasm) (MDDCP1pp), EC 3.4.16.4
   H2O + Two disacharide linked murein units, pentapeptide crosslinked tetrapeptide (A2pm->D-ala) (middle of chain) → D-Alanine + Two disacharide linked murein units, tetrapeptide corsslinked tetrapeptide (A2pm->D-ala) (middle of chain)  (periplasm)
   Genes: LFNDFJ_15030

6. Murein crosslinking transpeptidase 1B:(A2pm->A2pm) (periplasm) (MCTP1Bpp)
   Two linked disacharide pentapeptide murein units (uncrosslinked, middle of chain) → D-Alanyl-D-alanine + Two disacharide linked murein units, pentapeptide corsslinked tripeptide (A2pm->A2pm) (middle of chain)  (periplasm)
   Genes: LFNDFJ_13005

7. Murein D,D-carboxypeptidase (murein5p5p) (periplasm) (MDDCP3pp), EC 3.4.16.4
   H2O + Two linked disacharide pentapeptide murein units (uncrosslinked, middle of chain) → D-Alanine + Two linked disacharide pentapeptide and tetrapeptide murein units (uncrosslinked, middle of chain)  (periplasm)
   Genes: LFNDFJ_15030

8. Murein D,D-carboxypeptidase (murein5p4p) (periplasm) (MDDCP4pp), EC 3.4.16.4
   H2O + Two linked disacharide pentapeptide and tetrapeptide murein units (uncrosslinked, middle of chain) → D-Alanine + Two linked disacharide tetrapeptide murein units (uncrosslinked, middle of chain)  (periplasm)
   Genes: LFNDFJ_15030

9. Murein L,D-carboxypeptidase (murein4p4p) (periplasm) (MLDCP1Bpp), EC 3.4.17.13
   H2O + Two linked disacharide tetrapeptide murein units (uncrosslinked, middle of chain) → D-Alanine + Two linked disacharide tetrapeptide and tripeptide murein units (uncrosslinked, middle of chain)  (periplasm)

10. Murein polymerizing transglycosylase 2 (three linked units) (MPTG2)
   Two linked disacharide pentapeptide murein units (uncrosslinked, middle of chain) [periplasm] + Undecaprenyl-diphospho-N-acetylmuramoyl-(N-acetylglucosamine)-L-ala-D-glu-meso-2,6-diaminopimeloyl-D-ala-D-ala [cytosol] → H+ [cytosol] + Three linked disacharide pentapeptide murein units (uncrosslinked, middle of chain) [periplasm] + Undecaprenyl diphosphate [cytosol]
   Genes: LFNDFJ_01950

11. Murein crosslinking transpeptidase 1A:(A2pm->D-ala) (periplasm) (MCTP2App)
   Three linked disacharide pentapeptide murein units (uncrosslinked, middle of chain) → 2 D-Alanine + Three disacharide linked murein units (pentapeptide crosslinked tetrapeptide (A2pm->D-ala) tetrapeptide corsslinked tetrapeptide (A2pm->D-ala)) (middle of chain)  (periplasm)
   Genes: LFNDFJ_13005

12. Murein D,D-carboxypeptidase (murein5px4px4p) (periplasm) (MDDCP2pp), EC 3.4.16.4
   H2O + Three disacharide linked murein units (pentapeptide crosslinked tetrapeptide (A2pm->D-ala) tetrapeptide corsslinked tetrapeptide (A2pm->D-ala)) (middle of chain) → D-Alanine + Three disacharide linked murein units (tetrapeptide crosslinked tetrapeptide (A2pm->D-ala) & tetrapeptide corsslinked tetrapeptide (A2pm->D-ala)) (middle of chain)  (periplasm)
   Genes: LFNDFJ_15030

Genes: LFNDFJ_13005, LFNDFJ_15030, LFNDFJ_01930, LFNDFJ_01950, LFNDFJ_18260